Glyoxylate and dicarboxylate metabolism in an organism or community that the file does not name
Subsystem of SRR9220777.asm1 (Gibbons-Lab/2021_microbiome_course_data), a genome-scale metabolic model of an organism or community that the file does not name. It holds 3 reactions and 3 genes.
The model file names no subsystems; reactions are grouped by the subsystem or pathway that their identifiers have in BiGG, VMH, KEGG or MetaCyc, so a group may be only a fragment of its pathway.

- 4 Hydroxy 2 oxoglutarate <-> Glyoxylate + Pyruvate in the cytosol. 2-dehydro-3-deoxy-phosphogluconate aldolase (EC 4.1.3.16, 4.1.3.42), no gene assigned.
- Glyoxylate + H2O + Nicotinamide adenine dinucleotide -> 2 H+ + Nicotinamide adenine dinucleotide - reduced + Oxalate in the cytosol. Glyoxylate oxidase, encoded by k141_14_95.
- (R)-3-Hydroxybutyryl-CoA <-> Crotonoyl-CoA + H2O in the cytosol. (3R)-3-Hydroxybutanoyl-CoA hydro-lyase (EC 4.2.1.55), encoded by k141_21_249 or k141_21_250.